One subsystem of AGORA2 Escherichia coli 2762100, a genome-scale metabolic model of Escherichia coli 2762100, version 2.01: 18 reactions and 27 genes.

1. 5-Hydroxy-L-Tryptophan Decarboxy-Lyase, EC 4.1.1.28
   5-hydroxy-L-tryptophan + H+ -> CO2 + Serotonin  (cytosol)
   Genes: EC2762100_RS03505 or WP_001385005.1

2. 5-Hydroxykynurenamine Decarboxy-Lyase, EC 4.1.1.28
   5-hydroxykynurenine + H+ -> 5-Hydroxykynurenamine + CO2  (cytosol)
   Genes: EC2762100_RS03505 or WP_001385005.1

3. Acetyl Coenzyme A C-Acetyltransferase, EC 2.3.1.9
   2 Acetyl-CoA <-> Acetoacetyl-CoA + CoA  (cytosol)
   Genes: (WP_005765084.1 or WP_001416633.1 or EC2762100_RS04055 or EC2762100_RS12115 or EC2762100_RS12705) or (EC2762100_RS12705 or EC2762100_RS04055 or EC2762100_RS09545 or EC2762100_RS12115 or WP_000786547.1 or WP_000656030.1)

4. anthranilate synthase, EC 4.1.3.27
   chorismate + L-glutamine -> anthranilate + L-glutamate + H+ + Pyruvate  (cytosol)
   Genes: 1116013.3.1382_2_5.peg or 1116013.3.1383_1.peg

5. anthranilate phosphoribosyltransferase, EC 2.4.2.18
   anthranilate + 5-Phospho-alpha-D-ribose 1-diphosphate -> Diphosphate + N-(5-Phospho-D-ribosyl)anthranilate  (cytosol)
   Genes: 1116013.3.1382_2_5.peg

6. phosphoribosylanthranilate isomerase, EC 5.3.1.24
   N-(5-Phospho-D-ribosyl)anthranilate <-> 1-(2-Carboxyphenylamino)-1-deoxy-D-ribulose 5-phosphate  (cytosol)
   Genes: 1116013.3.1381_9_6.peg

7. indole-3-glycerol-phosphate synthase, EC 4.1.1.48
   1-(2-Carboxyphenylamino)-1-deoxy-D-ribulose 5-phosphate + H+ -> C-(3-Indolyl)-glycerol 3-phosphate + CO2 + H2O  (cytosol)
   Genes: 1116013.3.1381_9_6.peg

8. tryptophan synthase (indoleglycerol phosphate), EC 4.2.1.20
   C-(3-Indolyl)-glycerol 3-phosphate + L-serine -> Glyceraldehyde 3-phosphate + H2O + L-tryptophan  (cytosol)
   Genes: 1116013.3.1379_10.peg or 1116013.3.1380_11.peg

9. (1S,2R)-1-C-(indol-3-yl)glycerol 3-phosphate, EC 4.2.1.20
   C-(3-Indolyl)-glycerol 3-phosphate <-> Glyceraldehyde 3-phosphate + Indole  (cytosol)
   Genes: (EC2762100_RS17785 and EC2762100_RS17780) or EC2762100_RS22450

10. tryptophan synthase (indole), EC 4.2.1.122, 4.2.1.20
   Indole + L-serine -> H2O + L-tryptophan  (cytosol)
   Genes: (EC2762100_RS17785 and EC2762100_RS17780) or EC2762100_RS22450

11. L-Tryptophan Decarboxy-Lyase, EC 4.1.1.28
   H+ + L-tryptophan -> CO2 + Tryptamine  (cytosol)
   Genes: WP_001385005.1 or EC2762100_RS03505

12. Tryptophan 2-monooxygenase, EC 1.13.12.3
   O2 + L-tryptophan -> CO2 + H2O + Indole-3-acetamide  (cytosol)

13. Tryptophanase (L-tryptophan) irreversible
   H2O + L-tryptophan -> Indole + Ammonium + Pyruvate  (cytosol)

14. anthranilate synthase 2, EC 4.1.3.27
   chorismate + Ammonium -> anthranilate + H2O + H+ + Pyruvate  (cytosol)
   Genes: (EC2762100_RS17770 and EC2762100_RS17765) or (WP_000052206.1 or EC2762100_RS22640)

15. 5-(2-Formylethyl)-4,6-dihydroxypicolinate: NADP+ Oxidoreductase
   5-(beta-Formylethyl)-4,6-dihydroxypicolinate + H2O + NADP+ <-> 5-(beta-Carboxyethyl)-4,6-dihydroxypicolinate + 2 H+ + NADPH  (cytosol)
   Genes: EC2762100_RS06235 or WP_000799956.1

16. 5-(2-Formylethyl)-4,6-dihydroxypicolinate: NAD+ Oxidoreductase
   5-(beta-Formylethyl)-4,6-dihydroxypicolinate + H2O + NAD+ <-> 5-(beta-Carboxyethyl)-4,6-dihydroxypicolinate + 2 H+ + NADH  (cytosol)
   Genes: WP_000799956.1 or EC2762100_RS06235

17. Catalase, EC 1.11.1.6
   2 3-hydroxyanthranilate + 4 O2 -> Cinnavalininate + 2 Hydrogen peroxide + 4 H+ + 2 superoxide  (cytosol)
   Genes: EC2762100_RS15690 or EC2762100_RS03570

18. Picolinic Acid Decarboxylase, EC 4.1.1.45
   cis,cis-2-amino-3-(3-oxoprop-1-enyl)but-2-enedioate + H+ -> 2-aminomuconate 6-semialdehyde(1-) + CO2  (cytosol)
   Genes: WP_001265681.1

Genes: EC2762100_RS03505, WP_001385005.1, WP_005765084.1, WP_001416633.1, EC2762100_RS04055, EC2762100_RS12115, EC2762100_RS12705, EC2762100_RS09545, WP_000786547.1, WP_000656030.1, 1116013.3.1382_2_5.peg, 1116013.3.1383_1.peg, EC2762100_RS17770, EC2762100_RS17765, WP_000052206.1, EC2762100_RS22640, EC2762100_RS06235, WP_000799956.1, EC2762100_RS15690, EC2762100_RS03570, 1116013.3.1381_9_6.peg, WP_001265681.1, 1116013.3.1379_10.peg, 1116013.3.1380_11.peg, EC2762100_RS17785, EC2762100_RS17780, EC2762100_RS22450

Subsystem: Tryptophan metabolism